AGORA2 Staphylococcus aureus subsp aureus NN50: Propanoate metabolism
Organism: Staphylococcus aureus subsp aureus NN50
5 reactions and 7 genes.

1. Acetoacetyl Coenzyme A:Acetate Coa-Transferase (AACOAT), EC 6.2.1.16
   Acetoacetate + ATP + CoA => Acetoacetyl-CoA + AMP + Diphosphate  (cytosol)
   Genes: (NN50_RS06010 or NN50_RS05750 or NN50_RS07605) and unknown gene

2. 2-Oxobutanoate formate lyase (OBTFL), EC 2.3.1.54
   2-Oxobutanoate + CoA => Formate + Propanoyl-CoA  (cytosol)
   Genes: NN50_RS05805

3. Phosphate acetyltransferase (PTA2), EC 2.3.1.8
   phosphate + Propanoyl-CoA => CoA + Propanoyl phosphate  (cytosol)
   Genes: NN50_RS07670

4. Propionate kinase (PPAKr), EC 2.7.2.1
   ADP + Propanoyl phosphate <=> ATP + Propionate  (cytosol)
   Genes: NN50_RS06940

5. Acetate Coenzyme A Ligase (ADP-Forming) (ACCOAL), EC 6.2.1.13
   ATP + CoA + Propionate => ADP + phosphate + Propanoyl-CoA  (cytosol)
   Genes: unknown gene and NN50_RS07065

Genes: NN50_RS06010, NN50_RS05750, NN50_RS07605, NN50_RS07065, NN50_RS05805, NN50_RS06940, NN50_RS07670